One subsystem of KBase model GCF_000010125.1, a genome-scale metabolic model of Staphylococcus saprophyticus subsp. saprophyticus ATCC 15305 = NCTC 7292: 4 reactions and 5 genes.
The model file names no subsystems; reactions are grouped by the subsystem or pathway that their identifiers have in BiGG, VMH, KEGG or MetaCyc, so a group may be only a fragment of its pathway.

1. D-arabino-hex-3-ulose-6-phosphate isomerase, EC 5.3.1.27
   D-arabino-6-Phospho-hex-3-ulose <=> D-fructose-6-phosphate  (cytosol)
   Genes: hxlB [SSP_RS10735] and hxlB [SSP_RS08160]
   KEGG R05339

2. ATP:D-fructose-6-phosphate 1-phosphotransferase, EC 2.7.1.11
   ATP + D-fructose-6-phosphate <=> ADP + H+ + D-fructose-1,6-bisphosphate  (cytosol)
   Genes: pfkA [SSP_RS05470]
   KEGG R00756

3. D-Fructose-1,6-bisphosphate 1-phosphohydrolase, EC 3.1.3.11
   H2O + D-fructose-1,6-bisphosphate => Phosphate + D-fructose-6-phosphate  (cytosol)
   Genes: SSP_RS01945
   KEGG R00762

4. D-fructose-1,6-bisphosphate D-glyceraldehyde-3-phosphate-lyase (glycerone-phosphate-forming), EC 4.1.2.13
   D-fructose-1,6-bisphosphate <=> Glycerone-phosphate + Glyceraldehyde3-phosphate  (cytosol)
   Genes: fdaB [SSP_RS03750] or SSP_RS00945
   KEGG R01068

Subsystem: Methane metabolism